Starch and sucrose metabolism in Fannyhessea vaginae
Subsystem of 82135.15 (emmamglass/ProbioticsAndWomensHealth), a genome-scale metabolic model of Fannyhessea vaginae. It holds 8 reactions and 14 genes.
The model file names no subsystems; reactions are grouped by the subsystem or pathway that their identifiers have in BiGG, VMH, KEGG or MetaCyc, so a group may be only a fragment of its pathway.
Identifiers like ols:Olsu_1707 are KEGG genes, often of other species, which seem to stand in for this genome's matching genes.

1. Adenosine Diphosphate Glucose Pyrophosphorylase, EC 2.7.7.27
   ATP + Glucose-1-phosphate => ADPglucose + PPi  (cytosol)
   Genes: ols:Olsu_1707 or ols:Olsu_1708

2. R06212, EC 2.7.1.69
   Sucrose + Protein N-pros-phosphohistidine <=> 6-Phosphosucrose + Protein histidine  (cytosol)
   Genes: fpr:FP2_28580 or sor:SOR_1533

3. Beta-Fructofuranosidase, EC 3.2.1.26
   H2O + 6-Phosphosucrose <=> D-glucose-6-phosphate + D-Fructose  (cytosol)
   Genes: kpj:N559_3834 or strn:SNAG_1499

4. rxn11965, EC 2.7.1.69
   TRHL + Protein N-pros-phosphohistidine <=> Trehalose 6-phosphate + Protein histidine  (cytosol)
   Genes: lcr:LCRIS_01841

5. Protein-N(pai)-phosphohistidine:sugar N(pai)-phosphotransferase, EC 2.7.1.69
   Maltose + Protein N-pros-phosphohistidine <=> maltose-6-phosphate + Protein histidine  (cytosol)
   Genes: lcr:LCRIS_01841

6. 1,4-alpha-D-Glucan:orthophosphate alpha-D-glucosyltransferase, EC 2.4.1.1
   Amylose + Glucose-1-phosphate <=> Starch + Phosphate  (cytosol)
   Genes: cpf:CPF_1087 or ols:Olsu_1709 or era:ERE_28420 or sor:SOR_0123 or dsy:DSY2035 or let:O77CONTIG1_04657

7. R06088, EC 3.2.1.20, 3.2.1.26, 3.2.1.48
   H2O + Sucrose <=> FRUCTOSE + ALPHA-D-GLUCOSE  (cytosol)
   Genes: kpj:N559_3834 or strn:SNAG_1499

8. Hexokinase, EC 2.7.1.1, 2.7.1.4
   ATP + FRUCTOSE <=> ADP + H+ + 6-O-phosphonato-beta-D-fructofuranose  (cytosol)
   Genes: snt:SPT_1659